AGORA2 Pseudomonas aeruginosa PACS2: Glutamate metabolism
Organism: Pseudomonas aeruginosa PACS2
15 reactions and 18 genes.
Reactions are grouped by the subsystem they have in other AGORA2 strains.

1. D-Glutamate hydro-lyase (cyclizing)
   D-Glutamate <=> 5-Oxo-D-proline + H2O  (cytoplasm)
   Genes: A0K_RS19920

2. D-Glutamate(D-aspartate):oxygen oxidoreductase (deaminating)
   D-Glutamate + H2O + O2 => 2-Oxoglutarate + Hydrogen peroxide + Ammonium  (cytoplasm)
   Genes: WP_003111566.1

3. 4-aminobutyrate transaminase, EC 2.6.1.19
   4-Aminobutanoate + 2-Oxoglutarate => L-glutamate + Succinic semialdehyde  (cytoplasm)
   Genes: A0K_RS01330

4. L-Alanine Transaminase, EC 2.6.1.2
   2-Oxoglutarate + L-alanine <=> L-glutamate + Pyruvate  (cytoplasm)
   Genes: 388272.4.3597.peg

5. ATP:L-glutamate 1-phosphotransferase
   ATP + L-glutamate + H+ <=> ADP + L-Glutamyl 1-phosphate  (cytoplasm)
   Genes: WP_003084960.1 or A0K_RS02810

6. Glutamine Synthetase, EC 6.3.1.2
   ATP + L-glutamate + Ammonium => ADP + L-glutamine + H+ + phosphate  (cytoplasm)
   Genes: 388272.4.5539_18.peg

7. glutaminase, EC 1.4.1.13, 1.4.7.1, 3.5.1.2, 3.5.1.38, 4.3.3.6, 6.3.4.2, 6.3.5.2, 6.3.5.4, 6.3.5.5
   L-glutamine + H2O => L-glutamate + Ammonium  (cytoplasm)
   Genes: 388272.4.2198.peg

8. Glutamate Decarboxylase, EC 4.1.1.15
   L-glutamate + H+ => 4-Aminobutanoate + CO2  (cytoplasm)
   Genes: WP_003095365.1

9. glutamate dehydrogenase (NAD), EC 1.4.1.4
   L-glutamate + H2O + NAD+ => 2-Oxoglutarate + H+ + NADH + Ammonium  (cytoplasm)
   Genes: 388272.4.3850_7.peg

10. glutamate dehydrogenase (NADP), EC 1.4.1.4
   L-glutamate + H2O + NADP+ <=> 2-Oxoglutarate + H+ + NADPH + Ammonium  (cytoplasm)
   Genes: 388272.4.797_8.peg

11. L-Glutamate:NADP+ oxidoreductase (transaminating), EC 1.4.1.13
   2 L-glutamate + NADP+ <=> 2-Oxoglutarate + L-glutamine + H+ + NADPH  (cytoplasm)
   Genes: A0K_RS27435 and (A0K_RS27440 or A0K_RS24465)

12. glutamate synthase (NADH2), EC 1.4.1.13
   2-Oxoglutarate + L-glutamine + H+ + NADH => 2 L-glutamate + NAD+  (cytoplasm)
   Genes: 388272.4.5453_2.peg or 388272.4.5454_1.peg

13. glutamate racemase, EC 5.1.1.3
   D-Glutamate <=> L-glutamate  (cytoplasm)
   Genes: 388272.4.714.peg

14. 1-pyrroline-5-carboxylate dehydrogenase, EC 1.5.1.12
   1-Pyrroline-5-carboxylate + 2 H2O + NAD+ => L-glutamate + H+ + NADH  (cytoplasm)
   Genes: A0K_RS06750

15. 1-pyrroline-5-carboxylate dehydrogenase, EC 1.5.1.12
   L-Glutamate 5-semialdehyde + H2O + NAD+ => L-glutamate + 2 H+ + NADH  (cytoplasm)
   Genes: A0K_RS06750